Lactobacillus acidipiscis strain DSM 15353 (Tjmoutinho/Lactobacillus): Glyoxylate and dicarboxylate metabolism
Organism: Ligilactobacillus acidipiscis
6 reactions and 7 genes.
The model file names no subsystems; reactions are grouped by the subsystem or pathway that their identifiers have in BiGG, VMH, KEGG or MetaCyc, so a group may be only a fragment of its pathway.

reaction | equation | compartment | EC | gene rule | PMID
rxn01280_c: (R)-Glycerate:NAD+ oxidoreductase | NAD + Glycerate ⇌ NADH + H+ + Tartronate semialdehyde | cytosol | 1.1.1.60 | (89059_._3_._peg_._1016 or 89059_._3_._peg_._1017 or 89059_._3_._peg_._2093 or 89059_._3_._peg_._2094) or (89059_._3_._peg_._1016 or 89059_._3_._peg_._1017 or 89059_._3_._peg_._2093 or 89059_._3_._peg_._2094) | -
rxn01281_c: (R)-Glycerate:NADP+ oxidoreductase | NADP + Glycerate ⇌ NADPH + H+ + Tartronate semialdehyde | cytosol | 1.1.1.60 | (89059_._3_._peg_._1016 or 89059_._3_._peg_._1017 or 89059_._3_._peg_._2093 or 89059_._3_._peg_._2094) or (89059_._3_._peg_._1016 or 89059_._3_._peg_._1017 or 89059_._3_._peg_._2093 or 89059_._3_._peg_._2094) | -
rxn03440_c: rxn03440 | L-erythro-3-Methylmalyl-CoA ⇌ H2O + Mesaconyl-CoA | cytosol | 4.2.1.148 | 89059_._3_._peg_._2209 | -
rxn00324_c: Glycolate:NADP+ oxidoreductase | NADP + Glycolate ⇌ NADPH + Glyoxalate + H+ | cytosol | 1.1.1.26, 1.1.1.79 | 89059_._3_._peg_._2396 and 89059_._3_._peg_._2396 | -
rxn00512_c: Glycolate:NAD+ oxidoreductase | NAD + Glycolate ⇌ NADH + Glyoxalate + H+ | cytosol | 1.1.1.26, 1.1.1.29, 1.1.99.14 | (89059_._3_._peg_._2396 and 89059_._3_._peg_._2396) or 89059_._3_._peg_._2396 | -
rxn01014_c: hydroxypyruvate carboxy-lyase (glycolaldehyde-forming) | H+ + Hydroxypyruvate ⇌ CO2 + Glycolaldehyde | cytosol | 4.1.1.40 | 89059_._3_._peg_._2119 | -

Genes: 89059_._3_._peg_._1016, 89059_._3_._peg_._1017, 89059_._3_._peg_._2093, 89059_._3_._peg_._2094, 89059_._3_._peg_._2209, 89059_._3_._peg_._2396, 89059_._3_._peg_._2119